A KEGG organism pathway
Organism: Desemzia incerta (Prokaryotes > Bacteria > Bacilli > Desemzia)
The steps and any description are KEGG's general ones. This genome's genes are matched to them by orthology.

Reactions:
Catechol => 2-Hydroxymuconate semialdehyde. Catechol + Oxygen <=> 2-Hydroxymuconate semialdehyde (R00816, EC 1.13.11.2). Catalysed by catechol 2,3-dioxygenase: QNK01_01340.
2-Hydroxymuconate <=> gamma-Oxalocrotonate (R03966, EC 5.3.2.6). Catalysed by 4-oxalocrotonate tautomerase: QNK01_04860.
Acetaldehyde => Acetyl-CoA. Acetaldehyde + CoA + NAD+ <=> Acetyl-CoA + NADH + H+ (R00228, EC 1.2.1.10). Catalysed by acetaldehyde dehydrogenase / alcohol dehydrogenase: adhE (QNK01_05230).
4-Methylcatechol => 2-Hydroxy-5-methyl-cis,cis-muconic semialdehyde. 4-Methylcatechol + Oxygen <=> 2-Hydroxy-5-methyl-cis,cis-muconic semialdehyde (R05295, EC 1.13.11.2). Catalysed by catechol 2,3-dioxygenase: QNK01_01340.
2-Hydroxy-5-methyl-cis,cis-muconate <=> 2-Oxo-5-methyl-cis-muconate (R05389, EC 5.3.2.6). Catalysed by 4-oxalocrotonate tautomerase: QNK01_04860.
2,3-Dihydroxytoluene => 2-Hydroxy-6-keto-2,4-heptadienoate. 2,3-Dihydroxytoluene + Oxygen <=> 2-Hydroxy-6-keto-2,4-heptadienoate (R04089, EC 1.13.11.2). Catalysed by catechol 2,3-dioxygenase: QNK01_01340.
3-Vinylcatechol => 2-Hydroxy-6-oxoocta-2,4,7-trienoate. 3-Vinylcatechol + Oxygen <=> 2-Hydroxy-6-oxoocta-2,4,7-trienoate (R05404, EC 1.13.11.2). Catalysed by catechol 2,3-dioxygenase: QNK01_01340.
1-Hydroxymethylnaphthalene => 1-Naphthaldehyde. 1-Hydroxymethylnaphthalene + NAD+ <=> 1-Naphthaldehyde + NADH + H+ (R06917, EC 1.1.1.1). Catalysed by S-(hydroxymethyl)glutathione dehydrogenase / alcohol dehydrogenase: QNK01_01675, QNK01_02355; acetaldehyde dehydrogenase / alcohol dehydrogenase: adhE.
(2-Naphthyl)methanol => 2-Naphthaldehyde. (2-Naphthyl)methanol + NAD+ <=> 2-Naphthaldehyde + NADH + H+ (R06927, EC 1.1.1.1). Catalysed by S-(hydroxymethyl)glutathione dehydrogenase / alcohol dehydrogenase: QNK01_01675, QNK01_02355; acetaldehyde dehydrogenase / alcohol dehydrogenase: adhE.

Name of this pathway: Degradation of aromatic compounds - Desemzia incerta
KEGG pathway dinc01220
Class: Pathway map

Microorganisms are known to be capable of degrading diverse chemical substances including man-made chemicals in the environment that are mostly aromatic compounds. This diagram illustrates combination patterns of reaction modules for biodegradation of aromatic compounds, consisting of three main types of ring dihydroxylation modules, followed by meta- or ortho-cleavage modules, together with an optional preprocessing module for converting methyl group to carboxyl group on the aromatic ring.
